AGORA2 Escherichia coli P0301867 3: Pentose and glucuronate interconversions
Organism: Escherichia coli P0301867 3
16 reactions and 15 genes.

1. arabinose-5-phosphate isomerase, EC 5.3.1.13
   D-ribulose 5-phosphate(2-) <-> D-Arabinose 5-phosphate  (cytosol)
   Genes: ECP03018673_RS18060
   MetaNetX MNXR300

2. altronate hydrolase, EC 4.2.1.7
   D-Altronate -> 2-Dehydro-3-deoxy-D-gluconate + H2O  (cytosol)
   Genes: ECP03018673_RS17515
   MetaNetX MNXR686

3. 2-dehydro-3-deoxygluconokinase, EC 2.7.1.178, 2.7.1.45
   2-Dehydro-3-deoxy-D-gluconate + ATP -> 2-Dehydro-3-deoxy-D-gluconate 6-phosphate + ADP + H+  (cytosol)
   Genes: ECP03018673_RS19780

4. L-arabinose isomerase, EC 5.3.1.4
   L-arabinose <-> L-Ribulose  (cytosol)
   Genes: ECP03018673_RS00650
   MetaNetX MNXR5440

5. glucuronate isomerase (D-glucuronate), EC 5.3.1.12
   D-glucuronate <-> D-Fructuronate  (cytosol)
   Genes: ECP03018673_RS17520
   MetaNetX MNXR2849

6. Mannonate oxidoreductase, EC 1.1.1.57
   D-Mannonate + NAD+ <-> D-Fructuronate + H+ + NADH  (cytosol)
   Genes: ECP03018673_RS08970 or ECP03018673_RS24470
   MetaNetX MNXR3421

7. glucuronate isomerase (D-galacturonate), EC 5.3.1.12
   D-Galacturonate <-> D-Tagaturonate  (cytosol)
   Genes: ECP03018673_RS17520
   MetaNetX MNXR84894

8. tagaturonate reductase, EC 1.1.1.58
   D-Altronate + NAD+ <-> H+ + NADH + D-Tagaturonate  (cytosol)
   Genes: ECP03018673_RS08830
   MetaNetX MNXR4977

9. 3-keto-L-gulonate 6-phosphate decarboxylase, EC 4.1.1.85
   3-keto-L-gulonate-6-phosphate + H+ -> CO2 + L-Xylulose 5-phosphate  (cytosol)
   Genes: ECP03018673_RS23650
   MetaNetX MNXR3177

10. L-ribulose-5-phosphate 3-epimerase, EC 5.1.3.22, 5.-.-.-
   L-Ribulose 5-phosphate <-> L-Xylulose 5-phosphate  (cytosol)
   Genes: 1116067.3.3789_38.peg
   MetaNetX MNXR5347

11. D-mannonate hydrolyase, EC 4.2.1.8
   D-Mannonate -> 2-Dehydro-3-deoxy-D-gluconate + H2O  (cytosol)
   Genes: ECP03018673_RS24465
   MetaNetX MNXR3617

12. L-ribulose-phosphate 4-epimerase, EC 5.1.3.4
   L-Ribulose 5-phosphate <-> D-xylulose 5-phosphate(2-)  (cytosol)
   Genes: ECP03018673_RS00645
   MetaNetX MNXR4588

13. Rhamnulokinase, EC 2.7.1.5
   ATP + L-xylulose <-> ADP + H+ + L-Xylulose 1-phosphate  (cytosol)
   Genes: ECP03018673_RS21890
   MetaNetX MNXR73818

14. xylose isomerase, EC 5.3.1.5
   aldehydo-D-xylose <-> D-xylulose  (cytosol)
   Genes: ECP03018673_RS20010
   MetaNetX MNXR93714

15. 3-Dehydro-L-gulonate:NAD+ 2-oxidoreductase, EC 1.1.1.130
   3-dehydro-L-gulonate + NADP+ <-> (4R,5S)-4,5,6-trihydroxy-2,3-dioxohexanoate + H+ + NADPH  (cytosol)
   Genes: ECP03018673_RS20065
   MetaNetX MNXR5409

16. 2,3 dioxo-L-gulonate reductase, EC 1.1.1.-
   (4R,5S)-4,5,6-trihydroxy-2,3-dioxohexanoate + H+ + NADH -> 3-dehydro-L-gulonate + NAD+  (cytosol)
   Genes: ECP03018673_RS20065
   MetaNetX MNXR1722